Organism: Homo sapiens
Category: Metabolite Pathway / Metabolic

Reactions
1. NADH + Dihydroxyacetone phosphate + Hydrogen Ion => NAD + Glycerol 3-phosphate; enzyme: Glycerol-3-phosphate dehydrogenase [NAD(+)], cytoplasmic (GPD1)
2. Glycerol 3-phosphate + Erucoyl-CoA => Coenzyme A + LPA(22:1(13Z)/0:0); enzyme: Glycerol-3-phosphate acyltransferase 1, mitochondrial (GPAM)
3. LPA(22:1(13Z)/0:0) + Nervonoyl-CoA => Coenzyme A + PA(22:1(13Z)/24:1(15Z)); enzyme: 1-acyl-sn-glycerol-3-phosphate acyltransferase alpha (AGPAT1)
4. Water + PA(22:1(13Z)/24:1(15Z)) => DG(22:1(13Z)/24:1(15Z)/0:0) + Phosphate; enzyme: Phosphatidate phosphatase LPIN1 (LPIN1)
5. DG(22:1(13Z)/24:1(15Z)/0:0) + Eicosapentaenoyl-CoA => Coenzyme A + TG(22:1(13Z)/24:1(15Z)/20:5(5Z,8Z,11Z,14Z,17Z)); enzyme: Diacylglycerol O-acyltransferase 1 (DGAT1)

Linked pathways
Glycolysis via Dihydroxyacetone phosphate

Proteins
Glycerol-3-phosphate acyltransferase 1, mitochondrial (GPAM, Q9HCL2); Glycerol-3-phosphate dehydrogenase [NAD(+)], cytoplasmic (GPD1, P21695); 1-acyl-sn-glycerol-3-phosphate acyltransferase alpha (AGPAT1, Q99943); Diacylglycerol O-acyltransferase 1 (DGAT1, O75907); Phosphatidate phosphatase LPIN1 (LPIN1, Q14693)

Metabolites
Coenzyme A; DG(22:1(13Z)/24:1(15Z)/0:0); Dihydroxyacetone phosphate; Eicosapentaenoyl-CoA; Erucoyl-CoA; Glycerol 3-phosphate; Hydrogen Ion; LPA(22:1(13Z)/0:0); NAD; NADH; Nervonoyl-CoA; PA(22:1(13Z)/24:1(15Z)); Phosphate; TG(22:1(13Z)/24:1(15Z)/20:5(5Z,8Z,11Z,14Z,17Z)); Water

Description
A triglyceride (TG, triacylglycerol, TAG, or triacylglyceride) is an ester derived from glycerol and three fatty acids. Triglycerides are the main constituents of body fat in humans and other animals, as well as vegetable fat. They are also present in the blood to enable the bidirectional transference of adipose fat and blood glucose from the liver, and are a major component of human skin oils. (Wikipedia) De novo biosynthesis of triglycerides is also known as the phosphatidic acid pathway, and it is mainly associated with the liver and adipose tissue. All membrane-localized enzymes are coloured dark green in the image. First, dihydroxyacetone phosphate (or glycerone phosphate) from glycolysis is used by the cytosolic enzyme glycerol-3-phosphate dehydrogenase [NAD(+)] to synthesize sn-glycerol 3-phosphate. Second, the mitochondrial outer membrane enzyme glycerol-3-phosphate acyltransferase esterifies an acyl-group to the sn-1 position of sn-glycerol 3-phosphate to form 1-acyl-sn-glycerol 3-phosphate (lysophosphatidic acid or LPA). The next three steps are localized to the endoplasmic reticulum membrane. The enzyme 1-acyl-sn-glycerol-3-phosphate acyltransferase converts LPA into phosphatidic acid (1,2-diacyl-sn-glycerol 3-phosphate) by esterifying an acyl-group to the sn-2 position of the glycerol backbone. Next, magnesium-dependent phosphatidate phosphatase catalyzes the conversion of phosphatidic acid into diacylglycerol. Last, the enzyme diacylglycerol O-acyltransferase synthesizes triacylglycerol from diacylglycerol and a fatty acyl-CoA.

References
PMID 18238778, PMID 21873652, PMID 16214399, PMID 8944226, PMID 24549054, PMID 7772607, PMID 14702039, PMID 17974005

Pathway: De Novo Triacylglycerol Biosynthesis TG(22:1(13Z)/24:1(15Z)/20:5(5Z,8Z,11Z,14Z,17Z)) (SMP0023606, PW024481)